One subsystem of Path2Models BMID000000140500, a genome-scale metabolic model of Bacillus cereus var. anthracis (strain CI): 21 reactions and 27 genes.
The model assigns no subsystems; reactions are grouped by the KEGG pathway of their KEGG reaction, so a group may be only a fragment of its pathway. Arrows are two-way because the pipeline did not curate directions.

- 2 H(+) + succinate(2-) + NADPH <=> 4-oxobutanoate + H2O + NADP(+) in the intracellular. Succinate-semialdehyde:NADP+ oxidoreductase (EC 1.2.1.16, 1.2.1.79), encoded by BACI_c03730 or MetaCyc_GHO7_362_MONOMER or MetaCyc_GHO7_2201_MONOMER. KEGG R00714.
- 2 H(+) + NADH(2-) + succinate(2-) <=> 4-oxobutanoate + H2O + NAD(+) in the intracellular. Succinate-semialdehyde:NAD+ oxidoreductase (EC 1.2.1.16, 1.2.1.24), encoded by BACI_c03730. KEGG R00713.
- 3,4-dihydroxyphenylethyleneglycol + NAD(+) <=> H(+) + NADH(2-) + 3,4-dihydroxymandelaldehyde in the intracellular. 3,4-dihydroxyphenylethyleneglycol:NAD+ oxidoreductase (EC 1.1.1.1), encoded by BACI_c22310 or BACI_c30760 or BACI_c43570 or MetaCyc_GHO7_3345_MONOMER or MetaCyc_GHO7_3369_MONOMER or MetaCyc_GHO7_210_MONOMER or MetaCyc_GHO7_2181_MONOMER or MetaCyc_GHO7_2565_MONOMER or MetaCyc_GHO7_3012_MONOMER. KEGG R04880.
- H(+) + H2O + dioxygen + noradrenaline <=> H(+) + NH4(+) + 3,4-dihydroxymandelaldehyde + hydrogen peroxide in the intracellular. 4-[(1R)-2-Amino-1-hydroxyethyl]-1,2-benzenediol:oxygen oxidoreductase(deaminating)(flavin-containing) (EC 1.4.3.4), encoded by BACI_c19070 or BACI_c19910 or MetaCyc_GHO7_1862_MONOMER or MetaCyc_GHO7_1944_MONOMER. KEGG R02532.
- H2O + R-adrenaline + dioxygen <=> 3,4-dihydroxymandelaldehyde + hydrogen peroxide + methylammonium in the intracellular. 4-[(1R)-1-Hydroxy-2-(methylamino)ethyl]-1,2-benzenediol:oxygen oxidoreductase(deaminating)(flavin-containing) (EC 1.4.3.4), encoded by BACI_c19070 or BACI_c19910 or MetaCyc_GHO7_1862_MONOMER or MetaCyc_GHO7_1944_MONOMER. KEGG R02919.
- H(+) + H(+) + NADH(2-) + 3,4-dihydroxymandelate <=> 3,4-dihydroxymandelaldehyde + H2O + NAD(+) in the intracellular. 3,4-Dihydroxymandelaldehyde:NAD+ oxidoreductase (EC 1.2.1.3, 1.2.1.5), encoded by MetaCyc_GHO7_3430_MONOMER. KEGG R04882.
- 2 H(+) + NADH(2-) + (3,4-dihydroxyphenyl)acetate <=> 3,4-dihydroxyphenylacetaldehyde + H2O + NAD(+) in the intracellular. 3,4-Dihydroxyphenylacetaldehyde:NAD+ oxidoreductase (EC 1.2.1.29, 1.2.1.3, 1.2.1.5), encoded by MetaCyc_GHO7_3430_MONOMER. KEGG R03300.
- H2O + dopamine + dioxygen <=> 3,4-dihydroxyphenylacetaldehyde + NH4(+) + hydrogen peroxide in the intracellular. 4-(2-Aminoethyl)-1,2-benzenediol:oxygen oxidoreductase(deaminating)(flavin-containing) (EC 1.4.3.21, 1.4.3.4, 1.4.3.6, 1.4.9.2), encoded by BACI_c19070 or BACI_c19910 or MetaCyc_GHO7_1862_MONOMER or MetaCyc_GHO7_1944_MONOMER. KEGG R04300.
- H2O + dioxygen + L-Normetanephrine <=> NH4(+) + 3-methoxy-4-hydroxyphenylglycolaldehyde + hydrogen peroxide in the intracellular. L-Normetanephrine:oxygen oxidoreductase (deaminating) (copper-containing) (EC 1.4.3.4), encoded by BACI_c19070 or BACI_c19910 or MetaCyc_GHO7_1862_MONOMER or MetaCyc_GHO7_1944_MONOMER. KEGG R04893.
- H(+) + H2O + dioxygen + Metanephrine <=> H(+) + 3-methoxy-4-hydroxyphenylglycolaldehyde + hydrogen peroxide + methylammonium in the intracellular. L-Metanephrine:oxygen oxidoreductase (deaminating) (flavin-containing) (EC 1.4.3.4), encoded by BACI_c19070 or BACI_c19910 or MetaCyc_GHO7_1862_MONOMER or MetaCyc_GHO7_1944_MONOMER. KEGG R04894.
- 2 H(+) + NADH(2-) + vanillylmandelate <=> 3-methoxy-4-hydroxyphenylglycolaldehyde + H2O + NAD(+) in the intracellular. 3-Methoxy-4-hydroxyphenylglycolaldehyde:NAD+ oxidoreductase (EC 1.2.1.3, 1.2.1.5), encoded by MetaCyc_GHO7_3430_MONOMER. KEGG R04891.
- H(+) + NADH(2-) + (4-hydroxyphenyl)acetaldehyde <=> 2-(4-hydroxyphenyl)ethanol + NAD(+) in the intracellular. 4-Hydroxyphenylethanol:NAD+ oxidoreductase (EC 1.1.1.1, 1.1.1.90), encoded by MetaCyc_GHO7_3345_MONOMER or MetaCyc_GHO7_3369_MONOMER or MetaCyc_GHO7_210_MONOMER or MetaCyc_GHO7_2181_MONOMER or MetaCyc_GHO7_2565_MONOMER or MetaCyc_GHO7_3012_MONOMER. KEGG R04304.
- H2O + 3-methoxytyramine + dioxygen <=> NH4(+) + hydrogen peroxide + (4-hydroxy-3-methoxyphenyl)acetaldehyde in the intracellular. 3-Methoxytyramine:oxygen oxidoreductase (deaminating) (copper-containing) (EC 1.4.3.4), encoded by BACI_c19070 or BACI_c19910. KEGG R04890.
- H2O + dioxygen + tyramine <=> NH4(+) + hydrogen peroxide + (4-hydroxyphenyl)acetaldehyde in the intracellular. Tyramine:oxygen oxidoreductase(deaminating)(flavin-containing) (EC 1.4.3.21, 1.4.3.22, 1.4.3.4, 1.4.3.6, 1.4.9.2), encoded by BACI_c19070 or BACI_c19910. KEGG R02382.
- H(+) + H2O + dioxygen + L-tyrosine zwitterion <=> H(+) + NH4(+) + 3-(4-hydroxyphenyl)pyruvate + hydrogen peroxide in the intracellular. L-Tyrosine:oxygen oxidoreductase (deaminating) (EC 1.4.3.2), encoded by BACI_c15610 or BACI_c15880 or BACI_c29100. KEGG R00729.
- CO(2) + homogentisate <=> 3-(4-hydroxyphenyl)pyruvate + dioxygen in the intracellular. 4-Hydroxyphenylpyruvate:oxygen oxidoreductase (hydroxylating,decarboxylating) (EC 1.13.11.27), encoded by BACI_c02700 or MetaCyc_GHO7_263_MONOMER. KEGG R02521.
- 2-oxoglutarate + L-tyrosine zwitterion <=> 3-(4-hydroxyphenyl)pyruvate + L-glutamate in the intracellular. L-tyrosine:2-oxoglutarate aminotransferase (EC 2.6.1.1, 2.6.1.5, 2.6.1.57, 2.6.1.9), encoded by BACI_c15880 or BACI_c15610 or BACI_c29100. KEGG R00734.
- pyruvate + L-tyrosine zwitterion <=> 3-(4-hydroxyphenyl)pyruvate + L-alanine zwitterion in the intracellular. L-tyrosine:pyruvate aminotransferase (EC 2.6.1.58), encoded by BACI_c15610 or BACI_c15880 or BACI_c29100. KEGG R09254.
- H(+) + 4-maleylacetoacetate <=> homogentisate + dioxygen in the intracellular. Homogentisate:oxygen 1,2-oxidoreductase (decyclizing) (EC 1.13.11.5), encoded by BACI_c02720 or MetaCyc_GHO7_265_MONOMER. KEGG R02519.
- H(+) + CoA + p-Hydroxyphenylacetylglycine <=> glycine + 4-Hydroxyphenylacetyl-CoA in the intracellular. R04777 (EC 2.3.1.-), encoded by BACI_c13840. KEGG R04777.
- H2O + 4-fumarylacetoacetate(2-) <=> H(+) + acetoacetate + fumarate(2-) in the intracellular. 4-fumarylacetoacetate fumarylhydrolase (EC 3.7.1.2), encoded by MetaCyc_GHO7_264_MONOMER or MetaCyc_GHO7_1158_MONOMER. KEGG R01364.

Genes: BACI_c02700, MetaCyc_GHO7_263_MONOMER, BACI_c03730, MetaCyc_GHO7_362_MONOMER, MetaCyc_GHO7_2201_MONOMER, BACI_c19070, BACI_c19910, MetaCyc_GHO7_1862_MONOMER, MetaCyc_GHO7_1944_MONOMER, BACI_c22310, BACI_c30760, BACI_c43570, MetaCyc_GHO7_3345_MONOMER, MetaCyc_GHO7_3369_MONOMER, MetaCyc_GHO7_210_MONOMER, MetaCyc_GHO7_2181_MONOMER, MetaCyc_GHO7_2565_MONOMER, MetaCyc_GHO7_3012_MONOMER, BACI_c02720, MetaCyc_GHO7_265_MONOMER, BACI_c15880, BACI_c15610, BACI_c29100, BACI_c13840, MetaCyc_GHO7_3430_MONOMER, MetaCyc_GHO7_264_MONOMER, MetaCyc_GHO7_1158_MONOMER

Subsystem: Tyrosine metabolism